Organism: Mus musculus
Category: Metabolic

## Reactions
1. NADH + Dihydroxyacetone phosphate + Hydrogen Ion => NAD + Glycerol 3-phosphate; catalyst: Glycerol-3-phosphate dehydrogenase [NAD(+)], cytoplasmic (Gpd1)
2. Pentadecanoyl-CoA + Glycerol 3-phosphate => Coenzyme A + LPA(15:0/0:0); catalyst: Glycerol-3-phosphate acyltransferase 1, mitochondrial (Gpam)
3. Transport: LPA(15:0/0:0) [Mitochondrial Outer Membrane] => LPA(15:0/0:0) [Endoplasmic Reticulum Membrane]
4. LPA(15:0/0:0) + Docosadienoyl-CoA => Coenzyme A + PA(15:0/22:2(13Z,16Z)); catalyst: 1-acyl-sn-glycerol-3-phosphate acyltransferase beta (Agpat2)
5. Water + PA(15:0/22:2(13Z,16Z)) => DG(15:0/22:2(13Z,16Z)/0:0) + Phosphate; catalyst: Phosphatidate phosphatase LPIN1 (Lpin1)
6. Clupanodonoyl-CoA + DG(15:0/22:2(13Z,16Z)/0:0) => Coenzyme A + TG(15:0/22:2(13Z,16Z)/22:5(7Z,10Z,13Z,16Z,19Z)); catalyst: Diacylglycerol O-acyltransferase 1 (Dgat1)

## Linked pathways
Glycolysis via Dihydroxyacetone phosphate

## Proteins
Diacylglycerol O-acyltransferase 1 (Dgat1, Q9Z2A7); Glycerol-3-phosphate acyltransferase 1, mitochondrial (Gpam, Q61586); Phosphatidate phosphatase LPIN1 (Lpin1, Q91ZP3); 1-acyl-sn-glycerol-3-phosphate acyltransferase beta (Agpat2, Q8K3K7); Glycerol-3-phosphate dehydrogenase [NAD(+)], cytoplasmic (Gpd1, P13707)

## Metabolites
Clupanodonoyl-CoA; Coenzyme A; DG(15:0/22:2(13Z,16Z)/0:0); Dihydroxyacetone phosphate; Docosadienoyl-CoA; Glycerol 3-phosphate; Hydrogen Ion; LPA(15:0/0:0); NAD; NADH; PA(15:0/22:2(13Z,16Z)); Pentadecanoyl-CoA; Phosphate; TG(15:0/22:2(13Z,16Z)/22:5(7Z,10Z,13Z,16Z,19Z)); Water

## Description
A triglyceride (TG, triacylglycerol, TAG, or triacylglyceride) is an ester derived from glycerol and three fatty acids. Triglycerides are the main constituents of body fat in humans and other animals, as well as vegetable fat. They are also present in the blood to enable the bidirectional transference of adipose fat and blood glucose from the liver, and are a major component of human skin oils (Wikipedia). De novo biosynthesis of triglycerides is also known as the phosphatidic acid pathway, and it is mainly associated with the liver and adipose tissue. All membrane-localized enzymes are coloured dark green in the image. First, dihydroxyacetone phosphate (or glycerone phosphate) from glycolysis is used by the cytosolic enzyme glycerol-3-phosphate dehydrogenase [NAD(+)] to synthesize sn-glycerol 3-phosphate. Second, the mitochondrial outer membrane enzyme glycerol-3-phosphate acyltransferase esterifies an acyl-group to the sn-1 position of sn-glycerol 3-phosphate to form 1-acyl-sn-glycerol 3-phosphate (lysophosphatidic acid or LPA). The next three steps are localized to the endoplasmic reticulum membrane. The enzyme 1-acyl-sn-glycerol-3-phosphate acyltransferase converts LPA into phosphatidic acid (1,2-diacyl-sn-glycerol 3-phosphate) by esterifying an acyl-group to the sn-2 position of the glycerol backbone. Next, magnesium-dependent phosphatidate phosphatase catalyzes the conversion of phosphatidic acid into diacylglycerol. Last, the enzyme diacylglycerol O-acyltransferase synthesizes triacylglycerol from diacylglycerol and a fatty acyl-CoA.

Pathway: De Novo Triacylglycerol Biosynthesis TG(15:0/22:2(13Z,16Z)/22:5(7Z,10Z,13Z,16Z,19Z)) (SMP0065097, PW066107)